# Biosynthesis of amino acids - Comamonas endophytica
KEGG pathway cenp01230
Organism: Comamonas endophytica (Prokaryotes > Bacteria > Betaproteobacteria > Comamonas)
Genes are placed on KEGG's reference pathway by orthology. The organism may not use every step.
Class: Pathway map

Valine/isoleucine biosynthesis, pyruvate => valine / 2-oxobutanoate => isoleucine (module M00019, complete in this genome):
Step 1: Pyruvate => (S)-2-Acetolactate. (S)-2-Acetolactate + CO2 <=> 2 Pyruvate (R00226, EC 2.2.1.6). Catalysed by acetolactate synthase I/II/III large subunit: M9799_02480, M9799_03055, M9799_07815, M9799_07835, M9799_16950, ilvB (M9799_18885); acetolactate synthase I/III small subunit: ilvN (M9799_02475).
Step 2: (S)-2-Acetolactate <=> 3-Hydroxy-3-methyl-2-oxobutanoic acid (R05071, EC 1.1.1.86). Catalysed by ketol-acid reductoisomerase: ilvC (M9799_02470).
Step 3: 3-Hydroxy-3-methyl-2-oxobutanoic acid => (R)-2,3-Dihydroxy-3-methylbutanoate. (R)-2,3-Dihydroxy-3-methylbutanoate + NADP+ <=> 3-Hydroxy-3-methyl-2-oxobutanoic acid + NADPH + H+ (R04440, EC 1.1.1.86). Catalysed by ketol-acid reductoisomerase: ilvC.
Alternative to steps 2-3: (S)-2-Acetolactate => (R)-2,3-Dihydroxy-3-methylbutanoate. (R)-2,3-Dihydroxy-3-methylbutanoate + NADP+ <=> (S)-2-Acetolactate + NADPH + H+ (R04439, EC 1.1.1.86). Catalysed by ketol-acid reductoisomerase: ilvC.
Step 4: (R)-2,3-Dihydroxy-3-methylbutanoate => 3-Methyl-2-oxobutanoic acid. (R)-2,3-Dihydroxy-3-methylbutanoate <=> 3-Methyl-2-oxobutanoic acid + H2O (R04441, EC 4.2.1.9). Catalysed by dihydroxy-acid dehydratase: ilvD (M9799_00120), ilvD (M9799_02080), M9799_13455.
Step 5: 3-Methyl-2-oxobutanoic acid <=> L-Valine. L-Valine + 2-Oxoglutarate <=> 3-Methyl-2-oxobutanoic acid + L-Glutamate (R01214, EC 2.6.1.42). Catalysed by branched-chain amino acid aminotransferase: M9799_07665.
Step 6: New starting compound: 2-Oxobutanoate => (S)-2-Aceto-2-hydroxybutanoate. Pyruvate + 2-Oxobutanoate <=> (S)-2-Aceto-2-hydroxybutanoate + CO2 (R08648, EC 2.2.1.6). Catalysed by acetolactate synthase I/II/III large subunit: M9799_02480, M9799_03055, M9799_07815, M9799_07835, M9799_16950, ilvB; acetolactate synthase I/III small subunit: ilvN.
Step 7: (S)-2-Aceto-2-hydroxybutanoate <=> (R)-3-Hydroxy-3-methyl-2-oxopentanoate (R05069, EC 1.1.1.86). Catalysed by ketol-acid reductoisomerase: ilvC.
Step 8: (R)-3-Hydroxy-3-methyl-2-oxopentanoate => (R)-2,3-Dihydroxy-3-methylpentanoate. (R)-2,3-Dihydroxy-3-methylpentanoate + NADP+ <=> (R)-3-Hydroxy-3-methyl-2-oxopentanoate + NADPH + H+ (R05068, EC 1.1.1.86). Catalysed by ketol-acid reductoisomerase: ilvC.
Step 9: (R)-2,3-Dihydroxy-3-methylpentanoate => (S)-3-Methyl-2-oxopentanoic acid. (R)-2,3-Dihydroxy-3-methylpentanoate <=> (S)-3-Methyl-2-oxopentanoic acid + H2O (R05070, EC 4.2.1.9). Catalysed by dihydroxy-acid dehydratase: ilvD, M9799_13455.
Step 10: (S)-3-Methyl-2-oxopentanoic acid <=> L-Isoleucine. L-Isoleucine + 2-Oxoglutarate <=> (S)-3-Methyl-2-oxopentanoic acid + L-Glutamate (R02199, EC 2.6.1.42). Catalysed by branched-chain amino acid aminotransferase: M9799_07665.

Lysine biosynthesis, succinyl-DAP pathway, aspartate => lysine (module M00016, complete in this genome):
Step 1: L-Aspartate => 4-Phospho-L-aspartate. ATP + L-Aspartate <=> ADP + 4-Phospho-L-aspartate (R00480, EC 2.7.2.4). Catalysed by aspartate kinase: M9799_13725.
Step 2: 4-Phospho-L-aspartate => L-Aspartate 4-semialdehyde. L-Aspartate 4-semialdehyde + Orthophosphate + NADP+ <=> 4-Phospho-L-aspartate + NADPH + H+ (R02291, EC 1.2.1.11). Catalysed by aspartate-semialdehyde dehydrogenase: asd (M9799_04205).
Step 3: L-Aspartate 4-semialdehyde => (2S,4S)-4-Hydroxy-2,3,4,5-tetrahydrodipicolinate. L-Aspartate 4-semialdehyde + Pyruvate <=> (2S,4S)-4-Hydroxy-2,3,4,5-tetrahydrodipicolinate + H2O (R10147, EC 4.3.3.7). Catalysed by 4-hydroxy-tetrahydrodipicolinate synthase: dapA (M9799_03625), M9799_03660, M9799_11940, M9799_17935, M9799_18865.
Step 4: (2S,4S)-4-Hydroxy-2,3,4,5-tetrahydrodipicolinate => 2,3,4,5-Tetrahydrodipicolinate. 2,3,4,5-Tetrahydrodipicolinate + NAD+ + H2O <=> (2S,4S)-4-Hydroxy-2,3,4,5-tetrahydrodipicolinate + NADH + H+ (R04198, EC 1.17.1.8). Catalysed by 4-hydroxy-tetrahydrodipicolinate reductase: dapB (M9799_09240). Alternatively: 2,3,4,5-Tetrahydrodipicolinate + NADP+ + H2O <=> (2S,4S)-4-Hydroxy-2,3,4,5-tetrahydrodipicolinate + NADPH + H+ (R04199, EC 1.17.1.8). Catalysed by 4-hydroxy-tetrahydrodipicolinate reductase: dapB.
Step 5: 2,3,4,5-Tetrahydrodipicolinate => N-Succinyl-2-L-amino-6-oxoheptanedioate. Succinyl-CoA + 2,3,4,5-Tetrahydrodipicolinate + H2O <=> CoA + N-Succinyl-2-L-amino-6-oxoheptanedioate (R04365, EC 2.3.1.117). Catalysed by 2,3,4,5-tetrahydropyridine-2,6-dicarboxylate N-succinyltransferase: dapD (M9799_16550).
Step 6: N-Succinyl-2-L-amino-6-oxoheptanedioate => N-Succinyl-LL-2,6-diaminoheptanedioate. N-Succinyl-LL-2,6-diaminoheptanedioate + 2-Oxoglutarate <=> N-Succinyl-2-L-amino-6-oxoheptanedioate + L-Glutamate (R04475, EC 2.6.1.17). Catalysed by acetylornithine/N-succinyldiaminopimelate aminotransferase: M9799_12680; N-succinyldiaminopimelate aminotransferase: dapC (M9799_16545).
Step 7: N-Succinyl-LL-2,6-diaminoheptanedioate => LL-2,6-Diaminoheptanedioate. N-Succinyl-LL-2,6-diaminoheptanedioate + H2O <=> Succinate + LL-2,6-Diaminoheptanedioate (R02734, EC 3.5.1.18). Catalysed by succinyl-diaminopimelate desuccinylase: dapE (M9799_16560).
Step 8: LL-2,6-Diaminoheptanedioate <=> meso-2,6-Diaminoheptanedioate (R02735, EC 5.1.1.7). Catalysed by diaminopimelate epimerase: dapF (M9799_10590).
Step 9: meso-2,6-Diaminoheptanedioate => L-Lysine. meso-2,6-Diaminoheptanedioate <=> L-Lysine + CO2 (R00451, EC 4.1.1.20). Catalysed by diaminopimelate decarboxylase: lysA (M9799_11615).

Shikimate pathway, phosphoenolpyruvate + erythrose-4P => chorismate (module M00022, complete in this genome):
Step 1: Phosphoenolpyruvate + D-Erythrose 4-phosphate => 2-Dehydro-3-deoxy-D-arabino-heptonate 7-phosphate. Phosphoenolpyruvate + D-Erythrose 4-phosphate + H2O <=> 2-Dehydro-3-deoxy-D-arabino-heptonate 7-phosphate + Orthophosphate (R01826, EC 2.5.1.54). Catalysed by 3-deoxy-7-phosphoheptulonate synthase: M9799_10770.
Step 2: 2-Dehydro-3-deoxy-D-arabino-heptonate 7-phosphate => 3-Dehydroquinate. 2-Dehydro-3-deoxy-D-arabino-heptonate 7-phosphate <=> 3-Dehydroquinate + Orthophosphate (R03083, EC 4.2.3.4). Catalysed by 3-dehydroquinate synthase: aroB (M9799_05620).
Step 3: 3-Dehydroquinate => 3-Dehydroshikimate. 3-Dehydroquinate <=> 3-Dehydroshikimate + H2O (R03084, EC 4.2.1.10). Catalysed by 3-dehydroquinate dehydratase II: M9799_01685, aroQ (M9799_13645).
Step 4: 3-Dehydroshikimate => Shikimate. Shikimate + NADP+ <=> 3-Dehydroshikimate + NADPH + H+ (R02413, EC 1.1.1.25). Catalysed by shikimate dehydrogenase: aroE (M9799_10735).
Step 5: Shikimate => Shikimate 3-phosphate. ATP + Shikimate <=> ADP + Shikimate 3-phosphate (R02412, EC 2.7.1.71). Catalysed by shikimate kinase: M9799_05625.
Step 6: Shikimate 3-phosphate => 5-O-(1-Carboxyvinyl)-3-phosphoshikimate. Phosphoenolpyruvate + Shikimate 3-phosphate <=> Orthophosphate + 5-O-(1-Carboxyvinyl)-3-phosphoshikimate (R03460, EC 2.5.1.19). Catalysed by 3-phosphoshikimate 1-carboxyvinyltransferase: M9799_14715.
Step 7: 5-O-(1-Carboxyvinyl)-3-phosphoshikimate => Chorismate. 5-O-(1-Carboxyvinyl)-3-phosphoshikimate <=> Chorismate + Orthophosphate (R01714, EC 4.2.3.5). Catalysed by chorismate synthase: aroC (M9799_02915).

Histidine biosynthesis, PRPP => histidine (module M00026, complete in this genome):
Step 1: 5-Phospho-alpha-D-ribose 1-diphosphate => 1-(5-Phospho-D-ribosyl)-ATP. 1-(5-Phospho-D-ribosyl)-ATP + Diphosphate <=> ATP + 5-Phospho-alpha-D-ribose 1-diphosphate (R01071, EC 2.4.2.17). Catalysed by ATP phosphoribosyltransferase: hisG (M9799_05520); ATP phosphoribosyltransferase regulatory subunit: M9799_03320.
Step 2: 1-(5-Phospho-D-ribosyl)-ATP => Phosphoribosyl-AMP. 1-(5-Phospho-D-ribosyl)-ATP + H2O <=> Phosphoribosyl-AMP + Diphosphate (R04035, EC 3.6.1.31). Catalysed by phosphoribosyl-ATP pyrophosphohydrolase: M9799_05460.
Step 3: Phosphoribosyl-AMP => 5-(5-Phospho-D-ribosylaminoformimino)-1-(5-phosphoribosyl)-imidazole-4-carboxamide. Phosphoribosyl-AMP + H2O <=> 5-(5-Phospho-D-ribosylaminoformimino)-1-(5-phosphoribosyl)-imidazole-4-carboxamide (R04037, EC 3.5.4.19). Catalysed by phosphoribosyl-AMP cyclohydrolase: hisI (M9799_05465).
Step 4: 5-(5-Phospho-D-ribosylaminoformimino)-1-(5-phosphoribosyl)-imidazole-4-carboxamide <=> N-(5'-Phospho-D-1'-ribulosylformimino)-5-amino-1-(5''-phospho-D-ribosyl)-4-imidazolecarboxamide (R04640, EC 5.3.1.16). Catalysed by phosphoribosylformimino-5-aminoimidazole carboxamide ribotide isomerase: hisA (M9799_05485).
Step 5: N-(5'-Phospho-D-1'-ribulosylformimino)-5-amino-1-(5''-phospho-D-ribosyl)-4-imidazolecarboxamide => D-erythro-1-(Imidazol-4-yl)glycerol 3-phosphate. N-(5'-Phospho-D-1'-ribulosylformimino)-5-amino-1-(5''-phospho-D-ribosyl)-4-imidazolecarboxamide + L-Glutamine <=> D-erythro-1-(Imidazol-4-yl)glycerol 3-phosphate + 1-(5'-Phosphoribosyl)-5-amino-4-imidazolecarboxamide + L-Glutamate (R04558, EC 4.3.2.10). Catalysed by imidazole glycerol-phosphate synthase subunit HisF: hisF (M9799_05470); imidazole glycerol-phosphate synthase subunit HisH: hisH (M9799_05490).
Step 6: D-erythro-1-(Imidazol-4-yl)glycerol 3-phosphate => 3-(Imidazol-4-yl)-2-oxopropyl phosphate. D-erythro-1-(Imidazol-4-yl)glycerol 3-phosphate <=> 3-(Imidazol-4-yl)-2-oxopropyl phosphate + H2O (R03457, EC 4.2.1.19). Catalysed by imidazoleglycerol-phosphate dehydratase: hisB (M9799_05495).
Step 7: 3-(Imidazol-4-yl)-2-oxopropyl phosphate => L-Histidinol phosphate. L-Histidinol phosphate + 2-Oxoglutarate <=> 3-(Imidazol-4-yl)-2-oxopropyl phosphate + L-Glutamate (R03243, EC 2.6.1.9). Catalysed by histidinol-phosphate aminotransferase: M9799_01980, M9799_05500.
Step 8: L-Histidinol phosphate => L-Histidinol. Reaction R03013. No gene is listed for this step.
Step 9: L-Histidinol => L-Histidinal. L-Histidinol + NAD+ <=> L-Histidinal + NADH + H+ (R03012, EC 1.1.1.23). Catalysed by histidinol dehydrogenase: hisD (M9799_05515).
Step 10: L-Histidinal => L-Histidine. L-Histidinal + H2O + NAD+ <=> L-Histidine + NADH + H+ (R01163, EC 1.1.1.23). Catalysed by histidinol dehydrogenase: hisD.

Tryptophan biosynthesis, chorismate => tryptophan (module M00023, complete in this genome):
Step 1: Chorismate => Anthranilate. Chorismate + Ammonia <=> Anthranilate + Pyruvate + H2O (R00985, EC 4.1.3.27). Catalysed by anthranilate synthase component I: trpE (M9799_09480); anthranilate synthase component II: M9799_09490. Alternatively: Chorismate + L-Glutamine <=> Anthranilate + Pyruvate + L-Glutamate (R00986, EC 4.1.3.27). Catalysed by anthranilate synthase component I: trpE; anthranilate synthase component II: M9799_09490.
Step 2: Anthranilate => N-(5-Phospho-D-ribosyl)anthranilate. N-(5-Phospho-D-ribosyl)anthranilate + Diphosphate <=> Anthranilate + 5-Phospho-alpha-D-ribose 1-diphosphate (R01073, EC 2.4.2.18). Catalysed by anthranilate phosphoribosyltransferase: trpD (M9799_09495).
Step 3: N-(5-Phospho-D-ribosyl)anthranilate <=> 1-(2-Carboxyphenylamino)-1-deoxy-D-ribulose 5-phosphate (R03509, EC 5.3.1.24). Catalysed by phosphoribosylanthranilate isomerase: M9799_04220.
Step 4: 1-(2-Carboxyphenylamino)-1-deoxy-D-ribulose 5-phosphate => Indoleglycerol phosphate. 1-(2-Carboxyphenylamino)-1-deoxy-D-ribulose 5-phosphate <=> Indoleglycerol phosphate + CO2 + H2O (R03508, EC 4.1.1.48). Catalysed by indole-3-glycerol phosphate synthase: trpC (M9799_09500).
Step 5: Indoleglycerol phosphate => L-Tryptophan. L-Serine + Indoleglycerol phosphate <=> L-Tryptophan + D-Glyceraldehyde 3-phosphate + H2O (R02722, EC 4.2.1.20). Catalysed by tryptophan synthase alpha chain: trpA (M9799_04230); tryptophan synthase beta chain: trpB (M9799_04225).

Glycolysis, core module involving three-carbon compounds (module M00002, complete in this genome):
Step 1: Glycerone phosphate <=> D-Glyceraldehyde 3-phosphate. D-Glyceraldehyde 3-phosphate <=> Glycerone phosphate (R01015, EC 5.3.1.1). Catalysed by triosephosphate isomerase (TIM): tpiA (M9799_03955).
Step 2: D-Glyceraldehyde 3-phosphate <=> 3-Phospho-D-glyceroyl phosphate. D-Glyceraldehyde 3-phosphate + Orthophosphate + NAD+ <=> 3-Phospho-D-glyceroyl phosphate + NADH + H+ (R01061, EC 1.2.1.12). Catalysed by glyceraldehyde 3-phosphate dehydrogenase (phosphorylating): gap (M9799_09105).
Step 3: 3-Phospho-D-glyceroyl phosphate <=> 3-Phospho-D-glycerate. ATP + 3-Phospho-D-glycerate <=> ADP + 3-Phospho-D-glyceroyl phosphate (R01512, EC 2.7.2.3). Catalysed by phosphoglycerate kinase: M9799_08745.
Step 4: 3-Phospho-D-glycerate <=> 2-Phospho-D-glycerate. 2-Phospho-D-glycerate <=> 3-Phospho-D-glycerate (R01518, EC 5.4.2.11). Catalysed by 2,3-bisphosphoglycerate-dependent phosphoglycerate mutase: gpmA (M9799_11590); 2,3-bisphosphoglycerate-dependent phosphoglycerate mutase: M9799_10100.
Step 5: 2-Phospho-D-glycerate <=> Phosphoenolpyruvate. 2-Phospho-D-glycerate <=> Phosphoenolpyruvate + H2O (R00658, EC 4.2.1.11). Catalysed by enolase 1/2/3: eno (M9799_03705).
Step 6: Phosphoenolpyruvate => Pyruvate. ATP + Pyruvate <=> ADP + Phosphoenolpyruvate (R00200, EC 2.7.1.40). Catalysed by pyruvate kinase: pyk (M9799_09130).

Threonine biosynthesis, aspartate => homoserine => threonine (module M00018, complete in this genome):
Step 1: L-Aspartate => 4-Phospho-L-aspartate. Reaction R00480 (M9799_13725), as in step 1 of module M00016.
Step 2: 4-Phospho-L-aspartate => L-Aspartate 4-semialdehyde. Reaction R02291 (asd), as in step 2 of module M00016.
Step 3: L-Aspartate 4-semialdehyde => L-Homoserine. L-Homoserine + NAD+ <=> L-Aspartate 4-semialdehyde + NADH + H+ (R01773, EC 1.1.1.3). Catalysed by homoserine dehydrogenase: M9799_04105. Alternatively: L-Homoserine + NADP+ <=> L-Aspartate 4-semialdehyde + NADPH + H+ (R01775, EC 1.1.1.3). Catalysed by homoserine dehydrogenase: M9799_04105.
Step 4: L-Homoserine => O-Phospho-L-homoserine. ATP + L-Homoserine <=> ADP + O-Phospho-L-homoserine (R01771, EC 2.7.1.39). Catalysed by homoserine kinase type II: M9799_04515.
Step 5: O-Phospho-L-homoserine => L-Threonine. O-Phospho-L-homoserine + H2O <=> L-Threonine + Orthophosphate (R01466, EC 4.2.3.1). Catalysed by threonine synthase: thrC (M9799_04100).

Ornithine biosynthesis, glutamate => ornithine (module M00028, complete in this genome):
Step 1: L-Glutamate => N-Acetyl-L-glutamate. Acetyl-CoA + L-Glutamate <=> CoA + N-Acetyl-L-glutamate (R00259, EC 2.3.1.1). Catalysed by glutamate N-acetyltransferase / amino-acid N-acetyltransferase: argJ (M9799_05365); amino-acid N-acetyltransferase: argA (M9799_00905).
Step 2: N-Acetyl-L-glutamate => N-Acetyl-L-glutamate 5-phosphate. ATP + N-Acetyl-L-glutamate <=> ADP + N-Acetyl-L-glutamate 5-phosphate (R02649, EC 2.7.2.8). Catalysed by acetylglutamate kinase: argB (M9799_10400).
Step 3: N-Acetyl-L-glutamate 5-phosphate => N-Acetyl-L-glutamate 5-semialdehyde. N-Acetyl-L-glutamate 5-semialdehyde + Orthophosphate + NADP+ <=> N-Acetyl-L-glutamate 5-phosphate + NADPH + H+ (R03443, EC 1.2.1.38). Catalysed by N-acetyl-gamma-glutamyl-phosphate reductase: argC (M9799_08940).
Step 4: N-Acetyl-L-glutamate 5-semialdehyde => N-Acetylornithine. N-Acetylornithine + 2-Oxoglutarate <=> N-Acetyl-L-glutamate 5-semialdehyde + L-Glutamate (R02283, EC 2.6.1.11). Catalysed by acetylornithine/N-succinyldiaminopimelate aminotransferase: M9799_12680.
Step 5: N-Acetylornithine => L-Ornithine. N-Acetylornithine + L-Glutamate <=> L-Ornithine + N-Acetyl-L-glutamate (R02282, EC 2.3.1.35). Catalysed by glutamate N-acetyltransferase / amino-acid N-acetyltransferase: argJ.

Pentose phosphate pathway, non-oxidative phase, fructose-6P => ribose-5P (module M00007, complete in this genome):
Step 1: D-Fructose 6-phosphate + D-Glyceraldehyde 3-phosphate <=> D-Erythrose 4-phosphate + D-Xylulose 5-phosphate (R01067, EC 2.2.1.1). Catalysed by transketolase: tkt (M9799_09110).
Step 2: D-Erythrose 4-phosphate + D-Fructose 6-phosphate <=> Sedoheptulose 7-phosphate + D-Glyceraldehyde 3-phosphate. Sedoheptulose 7-phosphate + D-Glyceraldehyde 3-phosphate <=> D-Erythrose 4-phosphate + D-Fructose 6-phosphate (R08575, EC 2.2.1.2). Catalysed by transaldolase: tal (M9799_05815).
Step 3: Sedoheptulose 7-phosphate + D-Glyceraldehyde 3-phosphate <=> D-Ribose 5-phosphate + D-Xylulose 5-phosphate (R01641, EC 2.2.1.1). Catalysed by transketolase: tkt.
Step 4: D-Xylulose 5-phosphate <=> D-Ribulose 5-phosphate. D-Ribulose 5-phosphate <=> D-Xylulose 5-phosphate (R01529, EC 5.1.3.1). Catalysed by ribulose-phosphate 3-epimerase: rpe (M9799_09470).
Step 5: D-Ribulose 5-phosphate <=> D-Ribose 5-phosphate. D-Ribose 5-phosphate <=> D-Ribulose 5-phosphate (R01056, EC 5.3.1.6). Catalysed by ribose 5-phosphate isomerase A: rpiA (M9799_16180).

Serine biosynthesis, glycerate-3P => serine (module M00020, complete in this genome):
Step 1: 3-Phospho-D-glycerate <=> 3-Phosphonooxypyruvate. 3-Phospho-D-glycerate + NAD+ <=> 3-Phosphonooxypyruvate + NADH + H+ (R01513, EC 1.1.1.95). Catalysed by D-3-phosphoglycerate dehydrogenase / 2-oxoglutarate reductase: M9799_00375, serA (M9799_04950), M9799_07750, M9799_15245, M9799_16790.
Step 2: 3-Phosphonooxypyruvate <=> O-Phospho-L-serine. O-Phospho-L-serine + 2-Oxoglutarate <=> 3-Phosphonooxypyruvate + L-Glutamate (R04173, EC 2.6.1.52). Catalysed by phosphoserine aminotransferase: serC (M9799_14730).
Step 3: O-Phospho-L-serine => L-Serine. O-Phospho-L-serine + H2O <=> L-Serine + Orthophosphate (R00582, EC 3.1.3.3). Catalysed by phosphoserine phosphatase: serB (M9799_01845).

Phenylalanine biosynthesis, chorismate => phenylpyruvate => phenylalanine (module M00024, complete in this genome):
Step 1: Chorismate <=> Prephenate (R01715, EC 5.4.99.5). Catalysed by chorismate mutase / prephenate dehydratase: pheA (M9799_14725).
Step 2: Prephenate => Phenylpyruvate. Prephenate <=> Phenylpyruvate + H2O + CO2 (R01373, EC 4.2.1.51). Catalysed by chorismate mutase / prephenate dehydratase: pheA.
Step 3: Phenylpyruvate => L-Phenylalanine. L-Phenylalanine + 2-Oxoglutarate <=> Phenylpyruvate + L-Glutamate (R00694, EC 2.6.1.57, 2.6.1.9). Catalysed by histidinol-phosphate aminotransferase: M9799_01980, M9799_05500; aromatic-amino-acid transaminase: M9799_16025.

Tyrosine biosynthesis, chorismate => HPP => tyrosine (module M00025, complete in this genome):
Step 1: Chorismate => Prephenate. Reaction R01715 (pheA), as in step 1 of module M00024.
Step 2: Prephenate => 3-(4-Hydroxyphenyl)pyruvate. Prephenate + NAD+ <=> 3-(4-Hydroxyphenyl)pyruvate + CO2 + NADH + H+ (R01728, EC 1.3.1.12). Catalysed by prephenate dehydrogenase: M9799_14720.
Step 3: 3-(4-Hydroxyphenyl)pyruvate => L-Tyrosine. L-Tyrosine + 2-Oxoglutarate <=> 3-(4-Hydroxyphenyl)pyruvate + L-Glutamate (R00734, EC 2.6.1.57, 2.6.1.9). Catalysed by histidinol-phosphate aminotransferase: M9799_01980, M9799_05500; aromatic-amino-acid transaminase: M9799_16025.

Citrate cycle, first carbon oxidation, oxaloacetate => 2-oxoglutarate (module M00010, complete in this genome):
Step 1: Oxaloacetate + Acetyl-CoA => Citrate. Citrate + CoA <=> Acetyl-CoA + H2O + Oxaloacetate (R00351, EC 2.3.3.1). Catalysed by citrate synthase: M9799_13320, M9799_14915, M9799_17470.
Step 2: Citrate => Isocitrate. Citrate <=> cis-Aconitate + H2O (R01325, EC 4.2.1.3). Catalysed by aconitate hydratase 2 / 2-methylisocitrate dehydratase: acnB (M9799_13375); aconitate hydratase A / 2-methylisocitrate dehydratase: M9799_13380. Then: Isocitrate <=> cis-Aconitate + H2O (R01900, EC 4.2.1.3). Catalysed by aconitate hydratase 2 / 2-methylisocitrate dehydratase: acnB; aconitate hydratase A / 2-methylisocitrate dehydratase: M9799_13380. Alternatively: Citrate <=> Isocitrate (R01324, EC 4.2.1.3). Catalysed by aconitate hydratase 2 / 2-methylisocitrate dehydratase: acnB; aconitate hydratase A / 2-methylisocitrate dehydratase: M9799_13380.
Step 3: Isocitrate => 2-Oxoglutarate. Isocitrate + NADP+ <=> Oxalosuccinate + NADPH + H+ (R01899, EC 1.1.1.42). Catalysed by isocitrate dehydrogenase: M9799_15815, icd (M9799_15825). Then: Oxalosuccinate <=> 2-Oxoglutarate + CO2 (R00268, EC 1.1.1.42). Catalysed by isocitrate dehydrogenase: M9799_15815, icd. Alternatively: Isocitrate + NADP+ <=> 2-Oxoglutarate + CO2 + NADPH + H+ (R00267, EC 1.1.1.42). Catalysed by isocitrate dehydrogenase: M9799_15815, icd.

Proline biosynthesis, glutamate => proline (module M00015, complete in this genome):
Step 1: L-Glutamate => L-Glutamyl 5-phosphate. ATP + L-Glutamate <=> ADP + L-Glutamyl 5-phosphate (R00239, EC 2.7.2.11). Catalysed by glutamate 5-kinase: proB (M9799_05210).
Step 2: L-Glutamyl 5-phosphate => L-Glutamate 5-semialdehyde. L-Glutamate 5-semialdehyde + Orthophosphate + NADP+ <=> L-Glutamyl 5-phosphate + NADPH + H+ (R03313, EC 1.2.1.41). Catalysed by glutamate-5-semialdehyde dehydrogenase: M9799_09275.
Step 3: L-Glutamate 5-semialdehyde => (S)-1-Pyrroline-5-carboxylate. L-Glutamate 5-semialdehyde <=> (S)-1-Pyrroline-5-carboxylate + H2O (R03314). Non-enzymatic.
Step 4: (S)-1-Pyrroline-5-carboxylate => L-Proline. L-Proline + NADP+ <=> (S)-1-Pyrroline-5-carboxylate + NADPH + H+ (R01251, EC 1.5.1.2). Catalysed by pyrroline-5-carboxylate reductase: proC (M9799_09560).

Arginine biosynthesis, ornithine => arginine (module M00844, complete in this genome):
Step 1: Carbamoyl phosphate + L-Ornithine => L-Citrulline. Carbamoyl phosphate + L-Ornithine <=> Orthophosphate + L-Citrulline (R01398, EC 2.1.3.3). Catalysed by ornithine carbamoyltransferase: argF (M9799_12675).
Step 2: L-Citrulline + L-Aspartate => N-(L-Arginino)succinate. ATP + L-Citrulline + L-Aspartate <=> AMP + Diphosphate + N-(L-Arginino)succinate (R01954, EC 6.3.4.5). Catalysed by argininosuccinate synthase: argG (M9799_14480).
Step 3: N-(L-Arginino)succinate => L-Arginine + Fumarate. N-(L-Arginino)succinate <=> Fumarate + L-Arginine (R01086, EC 4.3.2.1). Catalysed by argininosuccinate lyase: argH (M9799_04485), M9799_08160, M9799_08165.

Cysteine biosynthesis, serine => cysteine (module M00021, complete in this genome):
Step 1: L-Serine => O-Acetyl-L-serine. L-Serine + Acetyl-CoA <=> O-Acetyl-L-serine + CoA (R00586, EC 2.3.1.30). Catalysed by serine O-acetyltransferase: cysE (M9799_13085), M9799_14415.
Step 2: O-Acetyl-L-serine + Hydrogen sulfide => L-Cysteine. O-Acetyl-L-serine + Hydrogen sulfide <=> L-Cysteine + Acetate (R00897, EC 2.5.1.47). Catalysed by cysteine synthase: cysK (M9799_10560).

Methionine biosynthesis, aspartate => homoserine => methionine (module M00017, partly present):
Step 1: L-Aspartate => 4-Phospho-L-aspartate. Reaction R00480 (M9799_13725), as in step 1 of module M00016.
Step 2: 4-Phospho-L-aspartate => L-Aspartate 4-semialdehyde. Reaction R02291 (asd), as in step 2 of module M00016.
Step 3: L-Aspartate 4-semialdehyde => L-Homoserine. Reaction R01773 (M9799_04105), as in step 3 of module M00018. Alternatively: Reaction R01775 (M9799_04105), as in step 3 of module M00018.
Step 4: L-Homoserine => O-Succinyl-L-homoserine. Succinyl-CoA + L-Homoserine <=> CoA + O-Succinyl-L-homoserine (R01777, EC 2.3.1.46). Catalysed by homoserine O-acetyltransferase/O-succinyltransferase: M9799_08610.
Step 5: O-Succinyl-L-homoserine => L-Cystathionine. Reaction R03260. No gene is listed for this step.
Step 6: From the product of step 3: L-Homoserine => O-Phospho-L-homoserine. Reaction R01771 (M9799_04515), as in step 4 of module M00018.
Step 7: O-Phospho-L-homoserine => L-Cystathionine. Reaction R13363. No gene is listed for this step.
Step 8: L-Cystathionine => L-Homocysteine. L-Cystathionine + H2O <=> L-Homocysteine + Ammonia + Pyruvate (R01286, EC 4.4.1.13). Catalysed by cysteine-S-conjugate beta-lyase: M9799_00255, metC (M9799_07020), M9799_16670, M9799_19385.
Step 9: L-Homocysteine => L-Methionine. 5-Methyltetrahydrofolate + L-Homocysteine <=> Tetrahydrofolate + L-Methionine (R00946, EC 2.1.1.13). Catalysed by 5-methyltetrahydrofolate--homocysteine methyltransferase: metH (M9799_07920), M9799_07980.

Isoleucine biosynthesis, pyruvate => 2-oxobutanoate (module M00535, partly present):
Step 1: Pyruvate => (R)-2-Methylmalate. Reaction R07399. No gene is listed for this step.
Step 2: (R)-2-Methylmalate => 2-Methylmaleate. (R)-2-Methylmalate <=> 2-Methylmaleate + H2O (R03896, EC 4.2.1.35). Catalysed by 3-isopropylmalate/(R)-2-methylmalate dehydratase large subunit: leuC (M9799_04180), M9799_08130, M9799_11830, M9799_16985, M9799_19720; 3-isopropylmalate/(R)-2-methylmalate dehydratase small subunit: leuD (M9799_04185), M9799_11825, M9799_16990, M9799_19725.
Step 3: 2-Methylmaleate => D-erythro-3-Methylmalate. 2-Methylmaleate + H2O <=> D-erythro-3-Methylmalate (R03898, EC 4.2.1.35). Catalysed by 3-isopropylmalate/(R)-2-methylmalate dehydratase large subunit: leuC, M9799_08130, M9799_11830, M9799_16985, M9799_19720; 3-isopropylmalate/(R)-2-methylmalate dehydratase small subunit: leuD, M9799_11825, M9799_16990, M9799_19725.
Step 4: D-erythro-3-Methylmalate => 2-Oxobutanoate. 2-Oxobutanoate + CO2 + NADH + H+ <=> D-erythro-3-Methylmalate + NAD+ (R00994, EC 1.1.1.85). Catalysed by 3-isopropylmalate dehydrogenase: leuB (M9799_04190).

Formaldehyde assimilation, ribulose monophosphate pathway (module M00345, partly present):
Step 1: D-Ribulose 5-phosphate + Formaldehyde <=> D-arabino-Hex-3-ulose 6-phosphate. Reaction R05338. No gene is listed for this step.
Step 2: D-arabino-Hex-3-ulose 6-phosphate <=> D-Fructose 6-phosphate. Reaction R05339. No gene is listed for this step.
Step 3: D-Fructose 6-phosphate <=> D-Fructose 1,6-bisphosphate. ATP + D-Fructose 6-phosphate <=> ADP + D-Fructose 1,6-bisphosphate (R00756, EC 2.7.1.11). Catalysed by ATP-dependent phosphofructokinase / diphosphate-dependent phosphofructokinase: M9799_12345.
Step 4: D-Fructose 1,6-bisphosphate <=> D-Glyceraldehyde 3-phosphate. D-Fructose 1,6-bisphosphate <=> Glycerone phosphate + D-Glyceraldehyde 3-phosphate (R01068, EC 4.1.2.13). Catalysed by fructose-bisphosphate aldolase, class II: fba (M9799_09135).

Further reactions:
L-Threonine => 2-Oxobutanoate. L-Threonine <=> 2-Oxobutanoate + Ammonia (R00996, EC 4.3.1.19). Catalysed by threonine dehydratase: ilvA (M9799_05845), M9799_08005, M9799_15175.
L-Methionine => S-Adenosyl-L-methionine. Orthophosphate + Diphosphate + S-Adenosyl-L-methionine <=> ATP + L-Methionine + H2O (R00177, EC 2.5.1.6). Catalysed by S-adenosylmethionine synthetase: metK (M9799_05720).
S-Adenosyl-L-homocysteine => S-Ribosyl-L-homocysteine. S-Adenosyl-L-homocysteine + H2O <=> S-Ribosyl-L-homocysteine + Adenine (R00194, EC 3.2.2.9). Catalysed by adenosylhomocysteine nucleosidase: M9799_09150.
L-Arginine => L-Ornithine + Urea. L-Arginine + H2O <=> L-Ornithine + Urea (R00551, EC 3.5.3.1). Catalysed by arginase: M9799_18400.
Prephenate => L-Arogenate. Oxaloacetate + L-Arogenate <=> L-Aspartate + Prephenate (R01731, EC 2.6.1.57). Catalysed by aromatic-amino-acid transaminase: M9799_16025.
L-Arogenate => L-Phenylalanine. L-Arogenate <=> L-Phenylalanine + H2O + CO2 (R00691, EC 4.2.1.51). Catalysed by chorismate mutase / prephenate dehydratase: pheA.
D-Ribose 5-phosphate => 5-Phospho-alpha-D-ribose 1-diphosphate. ATP + D-Ribose 5-phosphate <=> AMP + 5-Phospho-alpha-D-ribose 1-diphosphate (R01049, EC 2.7.6.1). Catalysed by ribose-phosphate pyrophosphokinase: M9799_05010.
3-Methyl-2-oxobutanoic acid => alpha-Isopropylmalate. alpha-Isopropylmalate + CoA <=> Acetyl-CoA + 3-Methyl-2-oxobutanoic acid + H2O (R01213, EC 2.3.3.13). Catalysed by 2-isopropylmalate synthase: leuA (M9799_02460).
alpha-Isopropylmalate => (2R,3S)-3-Isopropylmalate. (2R,3S)-3-Isopropylmalate <=> alpha-Isopropylmalate (R10170, EC 4.2.1.33). Catalysed by 3-isopropylmalate/(R)-2-methylmalate dehydratase large subunit: leuC, M9799_08130, M9799_11830, M9799_16985, M9799_19720; 3-isopropylmalate/(R)-2-methylmalate dehydratase small subunit: leuD, M9799_11825, M9799_16990, M9799_19725.
(2R,3S)-3-Isopropylmalate => 4-Methyl-2-oxopentanoate. (2R,3S)-3-Isopropylmalate + NAD+ <=> 4-Methyl-2-oxopentanoate + CO2 + NADH + H+ (R10052, EC 1.1.1.85). Catalysed by 3-isopropylmalate dehydrogenase: leuB.
L-Glutamate => L-Glutamine. ATP + L-Glutamate + Ammonia <=> ADP + Orthophosphate + L-Glutamine (R00253, EC 6.3.1.2). Catalysed by glutamine synthetase: glnA (M9799_03280), M9799_07585.
L-Glutamine => L-Glutamate. 2 L-Glutamate + NADP+ <=> L-Glutamine + 2-Oxoglutarate + NADPH + H+ (R00114, EC 1.4.1.13). Catalysed by glutamate synthase (NADPH) large chain: M9799_05595; glutamate synthase (NADPH) small chain: M9799_05590.
Glycine <=> L-Serine. 5,10-Methylenetetrahydrofolate + Glycine + H2O <=> Tetrahydrofolate + L-Serine (R00945, EC 2.1.2.1). Catalysed by glycine hydroxymethyltransferase: M9799_02905.
L-Serine => Pyruvate. L-Serine <=> Pyruvate + Ammonia (R00220, EC 4.3.1.19). Catalysed by threonine dehydratase: ilvA, M9799_08005, M9799_15175.
L-Ornithine => L-Proline. L-Ornithine <=> L-Proline + Ammonia (R00671, EC 4.3.1.12). Catalysed by ornithine cyclodeaminase: M9799_18395.
2-Oxoglutarate <=> L-Glutamate. L-Alanine + 2-Oxoglutarate <=> Pyruvate + L-Glutamate (R00258, EC 2.6.1.2). Catalysed by alanine-synthesizing transaminase: M9799_04110.
(S)-1-Pyrroline-5-carboxylate => L-Proline. L-Proline + NAD+ <=> (S)-1-Pyrroline-5-carboxylate + NADH + H+ (R01248, EC 1.5.1.2). Catalysed by pyrroline-5-carboxylate reductase: proC.
O-Phospho-L-serine => L-Cysteine. O-Phospho-L-serine + Hydrogen sulfide <=> L-Cysteine + Orthophosphate (R07274, EC 2.5.1.47). Catalysed by cysteine synthase: cysK.
L-Phenylalanine => L-Tyrosine. Tetrahydrobiopterin + L-Phenylalanine + Oxygen <=> Dihydrobiopterin + L-Tyrosine + H2O (R01795, EC 1.14.16.1). Catalysed by phenylalanine-4-hydroxylase: phhA (M9799_10215).
O-Acetyl-L-serine => S-Sulfo-L-cysteine. O-Acetyl-L-serine + Thiosulfate <=> S-Sulfo-L-cysteine + Acetate (R03132, EC 2.5.1.144). Catalysed by S-sulfo-L-cysteine synthase (O-acetyl-L-serine-dependent): cysM (M9799_12895).
L-Histidinol => L-Histidine. L-Histidinol + 2 NAD+ + H2O <=> L-Histidine + 2 NADH + 2 H+ (R01158, EC 1.1.1.23). Catalysed by histidinol dehydrogenase: hisD.
L-Leucine <=> 4-Methyl-2-oxopentanoate. L-Leucine + 2-Oxoglutarate <=> 4-Methyl-2-oxopentanoate + L-Glutamate (R01090, EC 2.6.1.42). Catalysed by branched-chain amino acid aminotransferase: M9799_07665.

Modules complete in this genome:
Valine/isoleucine biosynthesis, pyruvate => valine / 2-oxobutanoate => isoleucine (M00019)
Serine biosynthesis, glycerate-3P => serine (M00020)
Cysteine biosynthesis, serine => cysteine (M00021)
Shikimate pathway, phosphoenolpyruvate + erythrose-4P => chorismate (M00022)
Tryptophan biosynthesis, chorismate => tryptophan (M00023)
Phenylalanine biosynthesis, chorismate => phenylpyruvate => phenylalanine (M00024)
Tyrosine biosynthesis, chorismate => HPP => tyrosine (M00025)
Histidine biosynthesis, PRPP => histidine (M00026)
Ornithine biosynthesis, glutamate => ornithine (M00028)
Citrate cycle, first carbon oxidation, oxaloacetate => 2-oxoglutarate (M00010)
Glycolysis, core module involving three-carbon compounds (M00002)
PRPP biosynthesis, ribose-5P => PRPP (M00005)
Pentose phosphate pathway, non-oxidative phase, fructose-6P => ribose-5P (M00007)
Proline biosynthesis, glutamate => proline (M00015)
Lysine biosynthesis, succinyl-DAP pathway, aspartate => lysine (M00016)
Threonine biosynthesis, aspartate => homoserine => threonine (M00018)
Isoleucine biosynthesis, threonine => 2-oxobutanoate => isoleucine (M00570)
Leucine biosynthesis, 2-oxoisovalerate => 2-oxoisocaproate (M00432)
Arginine biosynthesis, ornithine => arginine (M00844)
